AGORA2 Helicobacter pylori NQ4060: Vitamin B2 metabolism
Organism: Helicobacter pylori NQ4060
11 reactions and 12 genes.
Reactions are grouped by the subsystem they have in other AGORA2 strains.

- D-ribulose 5-phosphate(2-) -> 3,4-dihydroxy-2-butanone 4-phosphate + Formate + H+ in the cytoplasm. 3,4-Dihydroxy-2-butanone-4-phosphate synthase (EC 4.1.99.12), encoded by 981218.3.299_6.peg.
- 4-(1-D-Ribitylamino)-5-aminouracil + 3,4-dihydroxy-2-butanone 4-phosphate -> 6,7-Dimethyl-8-(1-D-ribityl)lumazine + 2 H2O + phosphate in the cytoplasm. riboflavin synthase (EC 2.5.1.9), encoded by 981218.3.1334_8.peg.
- 2 6,7-Dimethyl-8-(1-D-ribityl)lumazine -> 4-(1-D-Ribitylamino)-5-aminouracil + Riboflavin in the cytoplasm. riboflavin synthase (EC 2.5.1.9), encoded by 981218.3.1353_10.peg.
- ATP + Riboflavin -> ADP + FMN + H+ in the cytoplasm. Riboflavin Kinase (EC 2.7.1.26), encoded by 981218.3.603_17_19.peg.
- ATP + FMN + H+ -> FAD + Diphosphate in the cytoplasm. FMN Adenylyltransferase (EC 2.7.7.2), encoded by 981218.3.603_17_19.peg.
- 2,5-Diamino-6-(ribosylamino)-4-(3H)-pyrimidinone 5-phosphate + H2O + H+ -> 5-Amino-6-(5-phosphoribosylamino)uracil + Ammonium in the cytoplasm. diaminohydroxyphosphoribosylaminopryrimidine deaminase (25drapp) (EC 3.5.4.26), encoded by 981218.3."1083_2_5.peg or 981218.3.887_4".peg.
- 5-Amino-6-(5-phosphoribosylamino)uracil + H+ + NADPH -> 5-Amino-6-(5-phosphoribitylamino)uracil + NADP+ in the cytoplasm. 5-amino-6-(5-phosphoribosylamino)uracil reductase (EC 1.1.1.193), encoded by 981218.3.1083_2_5.peg.
- 4 Fe2+ + 4 H+ + O2 -> 4 Fe3+ + 2 H2O in the cytoplasm. Ferroxidase (EC 1.16.3.1), encoded by HPNQ4060_RS04605.
- GTP + 3 H2O -> 2,5-Diamino-6-hydroxy-4-(5-phosphoribosylamino)-pyrimidine + Formate + 2 H+ + Diphosphate in the cytoplasm. GTP cyclohydrolase II (EC 3.5.4.25), encoded by 981218.3."297.peg or 981218.3.299_6".peg.
- 2,5-Diamino-6-hydroxy-4-(5-phosphoribosylamino)-pyrimidine + H2O + H+ -> 5-Amino-6-(5-phosphoribosylamino)uracil + Ammonium in the cytoplasm. diaminohydroxyphosphoribosylaminopyrimidine deaminase (EC 3.5.4.26), encoded by HPNQ4060_RS05460 and HPNQ4060_RS05460.
- ATP + GTP -> AMP + Guanosine 3-diphosphate 5-triphosphate + H+ in the cytoplasm. GTP diphosphokinase (EC 2.7.6.5), encoded by HPNQ4060_RS02245.

Genes: 981218.3.1083_2_5.peg, 981218.3.299_6.peg, HPNQ4060_RS05460, 981218.3."1083_2_5.peg, 981218.3.887_4".peg, HPNQ4060_RS04605, 981218.3.603_17_19.peg, 981218.3."297.peg, 981218.3.299_6".peg, HPNQ4060_RS02245, 981218.3.1334_8.peg, 981218.3.1353_10.peg